Tryptophan metabolism - Campylobacter jejuni subsp. jejuni 81116
KEGG pathway cju00380
Organism: Campylobacter jejuni subsp. jejuni 81116 (Prokaryotes > Bacteria > Campylobacterota > Campylobacter)
Derived from the reference map by orthology, which does not show that the pathway is active here.
Class: Metabolism > Amino acid metabolism

## Reactions
3-Hydroxyanthranilate => Cinnavalininate. 2 3-Hydroxyanthranilate + 4 Oxygen <=> Cinnavalininate + 2 Superoxide + 2 Hydrogen peroxide + 2 H+ (R02670, EC 1.11.1.6). Catalysed by catalase: katA (C8J_1303).
3-Indoleacetonitrile => Indole-3-acetate. 3-Indoleacetonitrile + 2 H2O <=> Indole-3-acetate + Ammonia (R03093, EC 3.5.5.1). Catalysed by nitrilase: C8J_0997.
